One subsystem of AGORA2 Helicobacter pylori Hp A 20, a genome-scale metabolic model of Helicobacter pylori Hp A 20, version 2.01: 214 reactions.
Reactions are grouped by the subsystem they have in other AGORA2 strains.

1. 7-Aminoclonazepam diffusion extracellular to periplasm
   7-Aminoclonazepam [extracellular] ⇌ 7-Aminoclonazepam [periplasm]

2. 7-Aminoclonazepam transport, reversible, hypothetical reaction, periplasmatic
   7-Aminoclonazepam [periplasm] ⇌ 7-Aminoclonazepam [cytoplasm]

3. acetoacetate diffusion extracellular to periplasm
   Acetoacetate [extracellular] ⇌ Acetoacetate [periplasm]

4. Acetoacetate Transport via Proton Symport, periplasmatic
   Acetoacetate [periplasm] + H+ [periplasm] ⇌ Acetoacetate [cytoplasm] + H+ [cytoplasm]

5. acetate diffusion extracellular to periplasm
   Acetate [extracellular] ⇌ Acetate [periplasm]

6. acetate transporter, periplasmatic
   Acetate [periplasm] ⇌ Acetate [cytoplasm]

7. Adenine diffusion extracellular to periplasm
   Adenine [extracellular] ⇌ Adenine [periplasm]

8. Adenosylcobalamin diffusion extracellular to periplasm
   Adenosylcobalamin [extracellular] ⇌ Adenosylcobalamin [periplasm]

9. Adenosylcobalamin transport via ABC system, periplasmatic
   Adenosylcobalamin [periplasm] + ATP [cytoplasm] + H2O [cytoplasm] → Adenosylcobalamin [cytoplasm] + ADP [cytoplasm] + H+ [cytoplasm] + phosphate [cytoplasm]

10. 2-Oxoglutarate diffusion extracellular to periplasm
   2-Oxoglutarate [extracellular] ⇌ 2-Oxoglutarate [periplasm]

11. 2-oxoglutarate reversible transport via symport, periplasmatic
   2-Oxoglutarate [periplasm] + H+ [periplasm] ⇌ 2-Oxoglutarate [cytoplasm] + H+ [cytoplasm]

12. L-alanyl-L-aspartate diffusion extracellular to periplasm
   L-alanyl-L-aspartate [extracellular] ⇌ L-alanyl-L-aspartate [periplasm]

13. L-alanyl-L-aspartate transport via ABC system, periplasmatic
   L-alanyl-L-aspartate [periplasm] + ATP [cytoplasm] + H2O [cytoplasm] → ADP [cytoplasm] + L-alanyl-L-aspartate [cytoplasm] + H+ [cytoplasm] + phosphate [cytoplasm]

14. L-alanyl-L-glutamine diffusion extracellular to periplasm
   L-alanyl-L-glutamine [extracellular] ⇌ L-alanyl-L-glutamine [periplasm]

15. L-alanyl-L-glutamine transport via ABC system, periplasmatic
   L-alanyl-L-glutamine [periplasm] + ATP [cytoplasm] + H2O [cytoplasm] → ADP [cytoplasm] + L-alanyl-L-glutamine [cytoplasm] + H+ [cytoplasm] + phosphate [cytoplasm]

16. L-alanyl-L-glutamate diffusion extracellular to periplasm
   L-alanyl-L-glutamate [extracellular] ⇌ L-alanyl-L-glutamate [periplasm]

17. L-alanyl-L-glutamate transport via ABC system, periplasmatic
   L-alanyl-L-glutamate [periplasm] + ATP [cytoplasm] + H2O [cytoplasm] → ADP [cytoplasm] + L-alanyl-L-glutamate [cytoplasm] + H+ [cytoplasm] + phosphate [cytoplasm]

18. L-alanylglycine diffusion extracellular to periplasm
   L-alanylglycine [extracellular] ⇌ L-alanylglycine [periplasm]

19. L-alanylglycine transport via ABC system, periplasmatic
   L-alanylglycine [periplasm] + ATP [cytoplasm] + H2O [cytoplasm] → ADP [cytoplasm] + L-alanylglycine [cytoplasm] + H+ [cytoplasm] + phosphate [cytoplasm]

20. L-alanyl-L-histidine diffusion extracellular to periplasm
   L-alanyl-L-histidine [extracellular] ⇌ L-alanyl-L-histidine [periplasm]

21. L-alanyl-L-histidine transport via ABC system, periplasmatic
   L-alanyl-L-histidine [periplasm] + ATP [cytoplasm] + H2O [cytoplasm] → ADP [cytoplasm] + L-alanyl-L-histidine [cytoplasm] + H+ [cytoplasm] + phosphate [cytoplasm]

22. L-alanyl-L-leucine diffusion extracellular to periplasm
   L-alanyl-L-leucine [extracellular] ⇌ L-alanyl-L-leucine [periplasm]

23. L-alanyl-L-leucine transport via ABC system, periplasmatic
   L-alanyl-L-leucine [periplasm] + ATP [cytoplasm] + H2O [cytoplasm] → ADP [cytoplasm] + L-alanyl-L-leucine [cytoplasm] + H+ [cytoplasm] + phosphate [cytoplasm]

24. L-alanyl-L-threonine diffusion extracellular to periplasm
   L-alanyl-L-threonine [extracellular] ⇌ L-alanyl-L-threonine [periplasm]

25. L-alanyl-L-threonine transport via ABC system, periplasmatic
   L-alanyl-L-threonine [periplasm] + ATP [cytoplasm] + H2O [cytoplasm] → ADP [cytoplasm] + L-alanyl-L-threonine [cytoplasm] + H+ [cytoplasm] + phosphate [cytoplasm]

26. L-alanine diffusion extracellular to periplasm
   L-alanine [extracellular] ⇌ L-alanine [periplasm]

27. L-Alanine Reversible Transport via Proton Symport, periplasmatic
   L-alanine [periplasm] + H+ [periplasm] ⇌ L-alanine [cytoplasm] + H+ [cytoplasm]

28. 7-Amino Nitrozepam diffusion extracellular to periplasm
   7-Amino Nitrozepam [extracellular] ⇌ 7-Amino Nitrozepam [periplasm]

29. 7-Amino Nitrozepam transport, reversible, hypothetical reaction, periplasmatic
   7-Amino Nitrozepam [periplasm] ⇌ 7-Amino Nitrozepam [cytoplasm]

30. D-Arabinose diffusion extracellular to periplasm
   D-Arabinose [extracellular] ⇌ D-Arabinose [periplasm]

31. D-Arabinose transport via proton symport, periplasmatic
   D-Arabinose [periplasm] + H+ [periplasm] ⇌ D-Arabinose [cytoplasm] + H+ [cytoplasm]

32. L-arginine diffusion extracellular to periplasm
   L-arginine [extracellular] ⇌ L-arginine [periplasm]

33. L arginine transport in via proton symport, periplasmatic
   L-arginine [periplasm] + H+ [periplasm] → L-arginine [cytoplasm] + H+ [cytoplasm]

34. L-asparagine diffusion extracellular to periplasm
   L-asparagine [extracellular] ⇌ L-asparagine [periplasm]

35. L-asparagine reversible transport via proton symport, periplasmatic
   L-asparagine [periplasm] + H+ [periplasm] ⇌ L-asparagine [cytoplasm] + H+ [cytoplasm]

36. L-aspartate diffusion extracellular to periplasm
   L-aspartate [extracellular] ⇌ L-aspartate [periplasm]

37. L-aspartate reversible transport via proton symport, periplasmatic
   L-aspartate [periplasm] + H+ [periplasm] ⇌ L-aspartate [cytoplasm] + H+ [cytoplasm]

38. Biotin diffusion extracellular to periplasm
   Biotin [extracellular] ⇌ Biotin [periplasm]

39. butyrate diffusion extracellular to periplasm
   Butyrate [extracellular] ⇌ Butyrate [periplasm]

40. Butyrate Transport via Proton Symport, Reversible, periplasmatic
   Butyrate [periplasm] + H+ [periplasm] ⇌ Butyrate [cytoplasm] + H+ [cytoplasm]

41. Benzamide transport via proton symport, periplasm
   Benzamide [periplasm] + H+ [periplasm] ⇌ Benzamide [cytoplasm] + H+ [cytoplasm]

42. beta-glucuronidase reaction product export Benzoate, periplasmatic
   benzoate [cytoplasm] → benzoate [periplasm]

43. benzoate diffusion extracellular to periplasm
   benzoate [extracellular] ⇌ benzoate [periplasm]

44. chenodeoxycholate diffusion extracellular to periplasm
   chenodeoxycholate [extracellular] ⇌ chenodeoxycholate [periplasm]

45. calcium(2+) diffusion extracellular to periplasm, EC 3.6.3.8
   calcium(2+) [extracellular] ⇌ calcium(2+) [periplasm]

46. Calcium transport via proton antiport, irreversible, periplasmatic
   calcium(2+) [periplasm] + H+ [cytoplasm] → calcium(2+) [cytoplasm] + H+ [periplasm]

47. L-cysteinylglycine diffusion extracellular to periplasm
   L-cysteinylglycine [extracellular] ⇌ L-cysteinylglycine [periplasm]

48. L-cysteinylglycine transport via ABC system, periplasmatic
   ATP [cytoplasm] + L-cysteinylglycine [periplasm] + H2O [cytoplasm] → ADP [cytoplasm] + L-cysteinylglycine [cytoplasm] + H+ [cytoplasm] + phosphate [cytoplasm]

49. Chloramphenicol diffusion extracellular to periplasm
   Chloramphenicol [extracellular] ⇌ Chloramphenicol [periplasm]

50. Chloramphenicol transport, reversible, hypothetical reaction, periplasmatic
   Chloramphenicol [periplasm] ⇌ Chloramphenicol [cytoplasm]

51. Cholate diffusion extracellular to periplasm
   Cholate [extracellular] ⇌ Cholate [periplasm]

52. Chloride diffusion extracellular to periplasm
   Chloride [extracellular] ⇌ Chloride [periplasm]

53. Major Facilitator(MFS) TCDB:2.A.1.14.6, periplasmatic
   Chloride [periplasm] ⇌ Chloride [cytoplasm]

54. carbon dioxide diffusion extracellular to periplasm
   CO2 [extracellular] ⇌ CO2 [periplasm]

55. CO2 Transporter via Diffusion, periplasmatic
   CO2 [periplasm] ⇌ CO2 [cytoplasm]

56. Co2+ diffusion extracellular to periplasm
   Co2+ [extracellular] ⇌ Co2+ [periplasm]

57. cobalt transport in/out via permease (no H+), periplasmatic
   Co2+ [cytoplasm] ⇌ Co2+ [periplasm]

58. Cu2+ diffusion extracellular to periplasm
   Cu2+ [extracellular] ⇌ Cu2+ [periplasm]

59. Copper transport via ABC system, periplasmatic
   ATP [cytoplasm] + Cu2+ [periplasm] + H2O [cytoplasm] → ADP [cytoplasm] + Cu2+ [cytoplasm] + H+ [cytoplasm] + phosphate [cytoplasm]

60. L-cysteine diffusion extracellular to periplasm
   L-cysteine [extracellular] ⇌ L-cysteine [periplasm]

61. L-cysteine reversible transport via proton symport, periplasmatic
   L-cysteine [periplasm] + H+ [periplasm] ⇌ L-cysteine [cytoplasm] + H+ [cytoplasm]

62. Clonazepam diffusion extracellular to periplasm
   Clonazepam [extracellular] ⇌ Clonazepam [periplasm]

63. Clonazepam transport, reversible, hypothetical reaction, periplasmatic
   Clonazepam [periplasm] ⇌ Clonazepam [cytoplasm]

64. deoxycholic acid diffusion extracellular to periplasm
   deoxycholic acid [extracellular] ⇌ deoxycholic acid [periplasm]

65. laurate diffusion extracellular to periplasm
   laurate [extracellular] ⇌ laurate [periplasm]

66. Fatty acid (dodecanoate) transport via facilitated irreversible diffusion, periplasmatic
   laurate [periplasm] ⇌ laurate [cytoplasm]

67. glycochenodeoxycholate diffusion extracellular to periplasm
   glycochenodeoxycholate [extracellular] ⇌ glycochenodeoxycholate [periplasm]

68. Fe2+ diffusion extracellular to periplasm
   Fe2+ [extracellular] ⇌ Fe2+ [periplasm]

69. iron (II) transport via ABC system, periplasmatic
   ATP [cytoplasm] + Fe2+ [periplasm] + H2O [cytoplasm] → ADP [cytoplasm] + Fe2+ [cytoplasm] + H+ [cytoplasm] + phosphate [cytoplasm]

70. Fe3+ diffusion extracellular to periplasm
   Fe3+ [extracellular] ⇌ Fe3+ [periplasm]

71. iron (III) transport via ABC system, periplasmatic, EC 3.6.3.30
   ATP [cytoplasm] + Fe3+ [periplasm] + H2O [cytoplasm] → ADP [cytoplasm] + Fe3+ [cytoplasm] + H+ [cytoplasm] + phosphate [cytoplasm]

72. Folate diffusion extracellular to periplasm
   Folate [extracellular] ⇌ Folate [periplasm]

73. FOLt, periplasmatic
   Folate [periplasm] + H+ [periplasm] ⇌ Folate [cytoplasm] + H+ [cytoplasm]

74. Fumarate diffusion extracellular to periplasm
   Fumarate [extracellular] ⇌ Fumarate [periplasm]

75. fumarate reversible transport via symport, periplasmatic
   Fumarate [periplasm] + H+ [periplasm] ⇌ Fumarate [cytoplasm] + H+ [cytoplasm]

76. D-Galactose diffusion extracellular to periplasm
   D-Galactose [extracellular] ⇌ D-Galactose [periplasm]

77. D-Galactose Transport via Proton Symport, periplasmatic
   D-Galactose [periplasm] + 2 H+ [periplasm] ⇌ D-Galactose [cytoplasm] + 2 H+ [cytoplasm]

78. Glycocholate diffusion extracellular to periplasm
   glycocholate [extracellular] ⇌ glycocholate [periplasm]

79. D-gluconate diffusion extracellular to periplasm
   D-gluconate [extracellular] ⇌ D-gluconate [periplasm]

80. D-gluconate transport via proton symport, reversible, periplasmatic
   D-gluconate [periplasm] + H+ [periplasm] ⇌ D-gluconate [cytoplasm] + H+ [cytoplasm]

81. D-glucose diffusion extracellular to periplasm
   D-glucose [extracellular] ⇌ D-glucose [periplasm]

82. D-glucose transport in via proton symport, periplasmatic
   D-glucose [periplasm] + H+ [periplasm] → D-glucose [cytoplasm] + H+ [cytoplasm]

83. L-glutamine diffusion extracellular to periplasm
   L-glutamine [extracellular] ⇌ L-glutamine [periplasm]

84. L-glutamine transport via ABC system, periplasmatic, EC 3.6.3.21
   ATP [cytoplasm] + L-glutamine [periplasm] + H2O [cytoplasm] → ADP [cytoplasm] + L-glutamine [cytoplasm] + H+ [cytoplasm] + phosphate [cytoplasm]

85. L-glutamate diffusion extracellular to periplasm
   L-glutamate [extracellular] ⇌ L-glutamate [periplasm]

86. Na+/glutamate symport (reversible), periplasmatic
   L-glutamate [periplasm] + Sodium [periplasm] ⇌ L-glutamate [cytoplasm] + Sodium [cytoplasm]

87. Glycyl-L-asparagine diffusion extracellular to periplasm
   Glycyl-L-asparagine [extracellular] ⇌ Glycyl-L-asparagine [periplasm]

88. Glycyl-L-asparagine transport via ABC system, periplasmatic
   ATP [cytoplasm] + Glycyl-L-asparagine [periplasm] + H2O [cytoplasm] → ADP [cytoplasm] + Glycyl-L-asparagine [cytoplasm] + H+ [cytoplasm] + phosphate [cytoplasm]

89. Glycyl-L-aspartate diffusion extracellular to periplasm
   Glycyl-L-aspartate [extracellular] ⇌ Glycyl-L-aspartate [periplasm]

90. Glycyl-L-aspartate transport via ABC system, periplasmatic
   ATP [cytoplasm] + Glycyl-L-aspartate [periplasm] + H2O [cytoplasm] → ADP [cytoplasm] + Glycyl-L-aspartate [cytoplasm] + H+ [cytoplasm] + phosphate [cytoplasm]

91. glycine betaine diffusion extracellular to periplasm
   glycine betaine [extracellular] ⇌ glycine betaine [periplasm]

92. Glycine betaine transport via ABC system, periplasmatic
   ATP [cytoplasm] + glycine betaine [periplasm] + H2O [cytoplasm] → ADP [cytoplasm] + glycine betaine [cytoplasm] + H+ [cytoplasm] + phosphate [cytoplasm]

93. Gly-Cys diffusion extracellular to periplasm
   Gly-Cys [extracellular] ⇌ Gly-Cys [periplasm]

94. Gly-Cys ABC transporter, periplasmatic
   ATP [cytoplasm] + Gly-Cys [periplasm] + H2O [cytoplasm] → ADP [cytoplasm] + Gly-Cys [cytoplasm] + H+ [cytoplasm] + phosphate [cytoplasm]

95. Glycyl-L-glutamine diffusion extracellular to periplasm
   Glycyl-L-glutamine [extracellular] ⇌ Glycyl-L-glutamine [periplasm]

96. Glycyl-L-glutamine transport via ABC system, periplasmatic
   ATP [cytoplasm] + Glycyl-L-glutamine [periplasm] + H2O [cytoplasm] → ADP [cytoplasm] + Glycyl-L-glutamine [cytoplasm] + H+ [cytoplasm] + phosphate [cytoplasm]

97. Glycyl-L-glutamate diffusion extracellular to periplasm
   Glycyl-L-glutamate [extracellular] ⇌ Glycyl-L-glutamate [periplasm]

98. Glycyl-L-glutamate transport via ABC system, periplasmatic
   ATP [cytoplasm] + Glycyl-L-glutamate [periplasm] + H2O [cytoplasm] → ADP [cytoplasm] + Glycyl-L-glutamate [cytoplasm] + H+ [cytoplasm] + phosphate [cytoplasm]

99. Glycylleucine diffusion extracellular to periplasm
   Glycylleucine [extracellular] ⇌ Glycylleucine [periplasm]

100. Transport of Glycylleucine by the Apical Pept1 Amino Acid Transporters, periplasmatic
   Glycylleucine [periplasm] + H+ [periplasm] → Glycylleucine [cytoplasm] + H+ [cytoplasm]

101. Glycyl-L-methionine diffusion extracellular to periplasm
   Glycyl-L-methionine [extracellular] ⇌ Glycyl-L-methionine [periplasm]

102. Glycyl-L-methionine transport via ABC system, periplasmatic
   ATP [cytoplasm] + Glycyl-L-methionine [periplasm] + H2O [cytoplasm] → ADP [cytoplasm] + Glycyl-L-methionine [cytoplasm] + H+ [cytoplasm] + phosphate [cytoplasm]

103. Glycylphenylalanine diffusion extracellular to periplasm
   Glycylphenylalanine [extracellular] ⇌ Glycylphenylalanine [periplasm]

104. Glycyl-L-phenylalanine transport via ABC system, periplasmatic
   ATP [cytoplasm] + Glycylphenylalanine [periplasm] + H2O [cytoplasm] → ADP [cytoplasm] + Glycylphenylalanine [cytoplasm] + H+ [cytoplasm] + phosphate [cytoplasm]

105. Glycylproline diffusion extracellular to periplasm
   Glycylproline [extracellular] ⇌ Glycylproline [periplasm]

106. Glycyl-L-proline transport via ABC system, periplasmatic
   ATP [cytoplasm] + Glycylproline [periplasm] + H2O [cytoplasm] → ADP [cytoplasm] + Glycylproline [cytoplasm] + H+ [cytoplasm] + phosphate [cytoplasm]

107. Glycyl-L-tyrosine diffusion extracellular to periplasm
   Glycyl-L-tyrosine [extracellular] ⇌ Glycyl-L-tyrosine [periplasm]

108. Glycyl-L-tyrosine transport via ABC system, periplasmatic
   ATP [cytoplasm] + Glycyl-L-tyrosine [periplasm] + H2O [cytoplasm] → ADP [cytoplasm] + Glycyl-L-tyrosine [cytoplasm] + H+ [cytoplasm] + phosphate [cytoplasm]

109. Glycine diffusion extracellular to periplasm
   Glycine [extracellular] ⇌ Glycine [periplasm]

110. Water diffusion extracellular to periplasm
   H2O [extracellular] ⇌ H2O [periplasm]

111. H2O Transport via Diffusion, periplasmatic
   H2O [periplasm] ⇌ H2O [cytoplasm]

112. Hydrogen sulfide diffusion extracellular to periplasm
   Hydrogen sulfide [extracellular] ⇌ Hydrogen sulfide [periplasm]

113. h2s transport (diffusion), periplasmatic
   Hydrogen sulfide [periplasm] ⇌ Hydrogen sulfide [cytoplasm]

114. L-histidine diffusion extracellular to periplasm
   L-histidine [extracellular] ⇌ L-histidine [periplasm]

115. L-histidine reversible transport via proton symport, periplasmatic
   H+ [periplasm] + L-histidine [periplasm] ⇌ H+ [cytoplasm] + L-histidine [cytoplasm]

116. Hypoxanthine diffusion extracellular to periplasm
   Hypoxanthine [extracellular] ⇌ Hypoxanthine [periplasm]

117. Hypoxanthine Transport, periplasmatic
   Hypoxanthine [periplasm] ⇌ Hypoxanthine [cytoplasm]

118. proton diffusion extracellular to periplasm
   H+ [extracellular] ⇌ H+ [periplasm]

119. L-isoleucine diffusion extracellular to periplasm
   L-isoleucine [extracellular] ⇌ L-isoleucine [periplasm]

120. L-isoleucine reversible transport via proton symport, periplasmatic
   H+ [periplasm] + L-isoleucine [periplasm] ⇌ H+ [cytoplasm] + L-isoleucine [cytoplasm]

121. potassium diffusion extracellular to periplasm
   potassium [extracellular] ⇌ potassium [periplasm]

122. potassium transport via uniport reversible (facilitated diffusion), periplasmatic
   potassium [periplasm] ⇌ potassium [cytoplasm]

123. ZN2t4, periplasmatic
   H+ [periplasm] + potassium [periplasm] + Zinc [cytoplasm] ⇌ H+ [cytoplasm] + potassium [cytoplasm] + Zinc [periplasm]

124. Zinc diffusion extracellular to periplasm
   Zinc [extracellular] ⇌ Zinc [periplasm]

125. L-lactate diffusion extracellular to periplasm
   L-lactate [extracellular] ⇌ L-lactate [periplasm]

126. L-Lactate Reversible Transport via Proton Symport, periplasmatic
   H+ [periplasm] + L-lactate [periplasm] ⇌ H+ [cytoplasm] + L-lactate [cytoplasm]

127. L-leucine diffusion extracellular to periplasm
   L-leucine [extracellular] ⇌ L-leucine [periplasm]

128. L-leucine reversible transport via proton symport, periplasmatic
   H+ [periplasm] + L-leucine [periplasm] ⇌ H+ [cytoplasm] + L-leucine [cytoplasm]

129. L-lysine diffusion extracellular to periplasm
   L-lysine [extracellular] ⇌ L-lysine [periplasm]

130. L-lysine transport out via proton antiport reversible, periplasmatic
   H+ [periplasm] + L-lysine [cytoplasm] ⇌ H+ [cytoplasm] + L-lysine [periplasm]

131. Glycodeoxycholic Acid diffusion extracellular to periplasm
   Glycodeoxycholic Acid [extracellular] ⇌ Glycodeoxycholic Acid [periplasm]

132. (S)-malate(2-) diffusion extracellular to periplasm
   L-malate [extracellular] ⇌ L-malate [periplasm]

133. L-malate reversible transport via proton symport, periplasmatic
   H+ [periplasm] + L-malate [periplasm] ⇌ H+ [cytoplasm] + L-malate [cytoplasm]

134. L-methionyl-L-alanine diffusion extracellular to periplasm
   L-methionyl-L-alanine [extracellular] ⇌ L-methionyl-L-alanine [periplasm]

135. L-methionyl-L-alanine transport via ABC system, periplasmatic
   ATP [cytoplasm] + H2O [cytoplasm] + L-methionyl-L-alanine [periplasm] → ADP [cytoplasm] + H+ [cytoplasm] + L-methionyl-L-alanine [cytoplasm] + phosphate [cytoplasm]

136. L-methionine-R-sulfoxide diffusion extracellular to periplasm
   L-methionine-R-sulfoxide [extracellular] ⇌ L-methionine-R-sulfoxide [periplasm]

137. L-methionine R-oxide transport via ABC system, periplasmatic
   ATP [cytoplasm] + H2O [cytoplasm] + L-methionine-R-sulfoxide [periplasm] → ADP [cytoplasm] + H+ [cytoplasm] + L-methionine-R-sulfoxide [cytoplasm] + phosphate [cytoplasm]

138. L-Methionine Sulfoxide diffusion extracellular to periplasm
   L-Methionine Sulfoxide [extracellular] ⇌ L-Methionine Sulfoxide [periplasm]

139. L-methionine S-oxide transport via ABC system, periplasmatic
   ATP [cytoplasm] + H2O [cytoplasm] + L-Methionine Sulfoxide [periplasm] → ADP [cytoplasm] + H+ [cytoplasm] + L-Methionine Sulfoxide [cytoplasm] + phosphate [cytoplasm]

140. D-Methionine diffusion extracellular to periplasm
   D-Methionine [extracellular] ⇌ D-Methionine [periplasm]

141. D-methionine transport via ABC system, periplasmatic
   ATP [cytoplasm] + H2O [cytoplasm] + D-Methionine [periplasm] → ADP [cytoplasm] + H+ [cytoplasm] + D-Methionine [cytoplasm] + phosphate [cytoplasm]

142. L-methionine diffusion extracellular to periplasm
   L-methionine [extracellular] ⇌ L-methionine [periplasm]

143. L-methionine transport via ABC system, periplasmatic
   ATP [cytoplasm] + H2O [cytoplasm] + L-methionine [periplasm] → ADP [cytoplasm] + H+ [cytoplasm] + L-methionine [cytoplasm] + phosphate [cytoplasm]

144. magnesium diffusion extracellular to periplasm
   magnesium [extracellular] ⇌ magnesium [periplasm]

145. magnesium transport via ABC system, periplasmatic
   ATP [cytoplasm] + H2O [cytoplasm] + magnesium [periplasm] → ADP [cytoplasm] + H+ [cytoplasm] + magnesium [cytoplasm] + phosphate [cytoplasm]

146. magnesium transport in/out via permease (no H+), periplasmatic
   magnesium [cytoplasm] ⇌ magnesium [periplasm]

147. Menaquinone Secretion/ Uptake (Menaquinone 8), periplasmatic
   Menaquinone 8 [cytoplasm] ⇌ Menaquinone 8 [periplasm]

148. Menaquinone 8 diffusion extracellular to periplasm
   Menaquinone 8 [extracellular] ⇌ Menaquinone 8 [periplasm]

149. Mn2+ diffusion extracellular to periplasm
   Mn2+ [extracellular] ⇌ Mn2+ [periplasm]

150. manganese transport in via proton symport, periplasmatic
   H+ [periplasm] + Mn2+ [periplasm] → H+ [cytoplasm] + Mn2+ [cytoplasm]

151. Sodium diffusion extracellular to periplasm
   Sodium [extracellular] ⇌ Sodium [periplasm]

152. nark, periplasmatic
   Nitrite [cytoplasm] → Nitrite [periplasm]

153. Nitrite diffusion extracellular to periplasm
   Nitrite [extracellular] ⇌ Nitrite [periplasm]

154. Sodium Proton Antiporter (H:Na Is 1:1), periplasmatic
   H+ [periplasm] + Sodium [cytoplasm] ⇌ H+ [cytoplasm] + Sodium [periplasm]

155. Nicotinamide transport by proton symport reversible, periplasmatic
   H+ [cytoplasm] + Nicotinamide [cytoplasm] ⇌ H+ [periplasm] + Nicotinamide [periplasm]

156. Nicotinamide diffusion extracellular to periplasm
   Nicotinamide [extracellular] ⇌ Nicotinamide [periplasm]

157. Nitrosochloramphenicol diffusion extracellular to periplasm
   Nitrosochloramphenicol [extracellular] ⇌ Nitrosochloramphenicol [periplasm]

158. Nitrosochloramphenicol transport, reversible, hypothetical reaction, periplasmatic
   Nitrosochloramphenicol [periplasm] ⇌ Nitrosochloramphenicol [cytoplasm]

159. Transport of Ammonium ion, periplasmatic
   Ammonium [periplasm] ⇌ Ammonium [cytoplasm]

160. Ammonium diffusion extracellular to periplasm
   Ammonium [extracellular] ⇌ Ammonium [periplasm]

161. nickel diffusion extracellular to periplasm
   nickel [extracellular] ⇌ nickel [periplasm]

162. nickel transport via ABC system, periplasmatic
   ATP [cytoplasm] + H2O [cytoplasm] + nickel [periplasm] → ADP [cytoplasm] + H+ [cytoplasm] + nickel [cytoplasm] + phosphate [cytoplasm]

163. Nitrazepam, Benzalin, Neozepam diffusion extracellular to periplasm
   Nitrazepam, Benzalin, Neozepam [extracellular] ⇌ Nitrazepam, Benzalin, Neozepam [periplasm]

164. Nitrazepam transport, reversible, hypothetical reaction, periplasmatic
   Nitrazepam, Benzalin, Neozepam [periplasm] ⇌ Nitrazepam, Benzalin, Neozepam [cytoplasm]

165. O2 transport in via diffusion, periplasmatic
   O2 [periplasm] → O2 [cytoplasm]

166. O2 diffusion extracellular to periplasm
   O2 [extracellular] ⇌ O2 [periplasm]

167. Protoheme diffusion extracellular to periplasm
   Protoheme [extracellular] ⇌ Protoheme [periplasm]

168. Heme transport via ABC system, periplasmatic
   ATP [cytoplasm] + H2O [cytoplasm] + Protoheme [periplasm] → ADP [cytoplasm] + H+ [cytoplasm] + Protoheme [cytoplasm] + phosphate [cytoplasm]

169. L-phenylalanine diffusion extracellular to periplasm
   L-phenylalanine [extracellular] ⇌ L-phenylalanine [periplasm]

170. L-phenylalanine reversible transport via proton symport, periplasmatic
   H+ [periplasm] + L-phenylalanine [periplasm] ⇌ H+ [cytoplasm] + L-phenylalanine [cytoplasm]

171. Pimelate diffusion extracellular to periplasm
   Pimelate [extracellular] ⇌ Pimelate [periplasm]

172. pimelate transport via diffusion, reversible, periplasmatic
   Pimelate [periplasm] ⇌ Pimelate [cytoplasm]

173. Transport of Orthophosphate, periplasmatic
   H+ [periplasm] + phosphate [periplasm] ⇌ H+ [cytoplasm] + phosphate [cytoplasm]

174. hydrogenphosphate diffusion extracellular to periplasm
   phosphate [extracellular] ⇌ phosphate [periplasm]

175. (R)-Pantothenate diffusion extracellular to periplasm
   (R)-Pantothenate [extracellular] ⇌ (R)-Pantothenate [periplasm]

176. Pantothenate sodium symporter, periplasmatic
   Sodium [periplasm] + (R)-Pantothenate [periplasm] → Sodium [cytoplasm] + (R)-Pantothenate [cytoplasm]

177. Diphosphate export via proton symport, periplasmatic
   H+ [cytoplasm] + Diphosphate [cytoplasm] → H+ [periplasm] + Diphosphate [periplasm]

178. Diphosphate diffusion extracellular to periplasm
   Diphosphate [extracellular] ⇌ Diphosphate [periplasm]

179. L-proline diffusion extracellular to periplasm
   L-proline [extracellular] ⇌ L-proline [periplasm]

180. Transport of Proline via Pat4, periplasmatic
   L-proline [periplasm] ⇌ L-proline [cytoplasm]

181. L-proline transport via ABC system, periplasmatic
   ATP [cytoplasm] + H2O [cytoplasm] + L-proline [periplasm] → ADP [cytoplasm] + H+ [cytoplasm] + phosphate [cytoplasm] + L-proline [cytoplasm]

182. L proline transport in via proton symport, periplasmatic
   H+ [periplasm] + L-proline [periplasm] → H+ [cytoplasm] + L-proline [cytoplasm]

183. Na+/Proline-L Symporter, periplasmatic
   Sodium [periplasm] + L-proline [periplasm] → Sodium [cytoplasm] + L-proline [cytoplasm]

184. Putrescine diffusion extracellular to periplasm
   Putrescine [extracellular] ⇌ Putrescine [periplasm]

185. putrescine transport in via proton symport, periplasmatic
   H+ [periplasm] + Putrescine [periplasm] → H+ [cytoplasm] + Putrescine [cytoplasm]

186. Pyridoxine diffusion extracellular to periplasm
   Pyridoxine [extracellular] ⇌ Pyridoxine [periplasm]

187. Pyridoxine transport via ECF transporter, periplasmatic
   ATP [cytoplasm] + H2O [cytoplasm] + Pyridoxine [periplasm] → ADP [cytoplasm] + H+ [cytoplasm] + phosphate [cytoplasm] + Pyridoxine [cytoplasm]

188. pyruvate diffusion extracellular to periplasm
   Pyruvate [extracellular] ⇌ Pyruvate [periplasm]

189. Transport of Pyruvate Reversible via Proton Symport, periplasmatic
   H+ [periplasm] + Pyruvate [periplasm] ⇌ H+ [cytoplasm] + Pyruvate [cytoplasm]

190. Riboflavin diffusion extracellular to periplasm
   Riboflavin [extracellular] ⇌ Riboflavin [periplasm]

191. riboflavin transport in via proton symport reversible, periplasmatic
   H+ [periplasm] + Riboflavin [periplasm] ⇌ H+ [cytoplasm] + Riboflavin [cytoplasm]

192. L-serine diffusion extracellular to periplasm
   L-serine [extracellular] ⇌ L-serine [periplasm]

193. Major Facilitator (Mfs) Tcdb:2.A.18.8.1, periplasmatic
   H+ [periplasm] + L-serine [periplasm] → H+ [cytoplasm] + L-serine [cytoplasm]

194. Major Facilitator (Mfs) Tcdb:2.A.1.44.1, periplasmatic
   L-serine [periplasm] ⇌ L-serine [cytoplasm]

195. sulfate diffusion extracellular to periplasm
   sulfate [extracellular] ⇌ sulfate [periplasm]

196. sulfate transport in via proton symport, periplasmatic
   H+ [periplasm] + sulfate [periplasm] ⇌ H+ [cytoplasm] + sulfate [cytoplasm]

197. Spermidine diffusion extracellular to periplasm
   Spermidine [extracellular] ⇌ Spermidine [periplasm]

198. spermidine transport via ABC system, periplasmatic, EC 3.6.3.31
   ATP [cytoplasm] + H2O [cytoplasm] + Spermidine [periplasm] → ADP [cytoplasm] + H+ [cytoplasm] + phosphate [cytoplasm] + Spermidine [cytoplasm]

199. Succinate diffusion extracellular to periplasm
   Succinate [extracellular] ⇌ Succinate [periplasm]

200. succinate transport via proton symport, periplasmatic
   H+ [periplasm] + Succinate [periplasm] ⇌ H+ [cytoplasm] + Succinate [cytoplasm]

201. Taurine diffusion extracellular to periplasm
   Taurine [extracellular] ⇌ Taurine [periplasm]

202. Taurocholate diffusion extracellular to periplasm
   taurocholate [extracellular] ⇌ taurocholate [periplasm]

203. taurochenodeoxycholate diffusion extracellular to periplasm
   taurochenodeoxycholate [extracellular] ⇌ taurochenodeoxycholate [periplasm]

204. Taurodeoxycholic acid diffusion extracellular to periplasm
   Taurodeoxycholic acid [extracellular] ⇌ Taurodeoxycholic acid [periplasm]

205. Thiamin diffusion extracellular to periplasm
   Thiamin [extracellular] ⇌ Thiamin [periplasm]

206. Thiamine Transport in via Proton Antiport, periplasmatic
   H+ [cytoplasm] + Thiamin [periplasm] ⇌ H+ [periplasm] + Thiamin [cytoplasm]

207. Thymidine diffusion extracellular to periplasm
   Thymidine [extracellular] ⇌ Thymidine [periplasm]

208. Thymidine Transport in via Proton Symport Reversible, periplasmatic
   H+ [periplasm] + Thymidine [periplasm] ⇌ H+ [cytoplasm] + Thymidine [cytoplasm]

209. tetradecanoate (n-C14:0) diffusion extracellular to periplasm
   tetradecanoate (n-C14:0) [extracellular] ⇌ tetradecanoate (n-C14:0) [periplasm]

210. Tetradecanoate transport via proton symport, periplasmatic
   H+ [periplasm] + tetradecanoate (n-C14:0) [periplasm] → H+ [cytoplasm] + tetradecanoate (n-C14:0) [cytoplasm]

211. Urea diffusion extracellular to periplasm
   Urea [extracellular] ⇌ Urea [periplasm]

212. Urea Transport via Facilitate Diffusion, periplasmatic
   Urea [periplasm] ⇌ Urea [cytoplasm]

213. L-valine diffusion extracellular to periplasm
   L-valine [extracellular] ⇌ L-valine [periplasm]

214. L-valine reversible transport via proton symport, periplasmatic
   H+ [periplasm] + L-valine [periplasm] ⇌ H+ [cytoplasm] + L-valine [cytoplasm]

Subsystem: Transport, periplasmatic